1440772.3 (emmamglass/PATHGENN): Propanoate metabolism
Organism: Streptococcus pyogenes STAB901
5 reactions and 10 genes.
The model file names no subsystems; reactions are grouped by the subsystem or pathway that their identifiers have in BiGG, VMH, KEGG or MetaCyc, so a group may be only a fragment of its pathway.
Gene identifiers with a prefix, such as spy:SPy_0109, appear to be sequence matches in KEGG and can belong to other species.

reaction | equation | compartment | EC | gene rule | PMID
ATP:propanoate phosphotransferase | Propionate + ATP <-> Propionyl phosphate + ADP | cytosol | 2.7.2.1, 2.7.2.15 | spy:SPy_0109 or achr:C2U31_11105 | -
PTAALT-RXN | Phosphate + Propionyl-CoA <-> CoA + Propionyl phosphate | cytosol | 2.3.1.-, 2.3.1.222, 2.3.1.8 | sps:SPs0988 | -
Acetoacetyl-CoA:acetate CoA-transferase | Acetate + Acetoacetyl-CoA <-> Acetyl-CoA + Acetoacetate | cytosol | 2.8.3.-, 2.8.3.8 | spy:SPy_0142 or sph:MGAS10270_Spy1463 or spy:SPy_1638 or spg:SpyM3_0109 | -
2-Hydroxybutyrate:NAD+ oxidoreductase | 2-Hydroxybutyrate + NAD <-> NADH + H+ + 2-Oxobutyrate | cytosol | 1.1.1.27 | spy:SPy_1151 | -
2-Oxobutanoate formate lyase | 2-Oxobutyrate + CoA <-> Propionyl-CoA + Formate | cytosol | 2.3.1.-, 2.3.1.54 | spyo:STAB901_08490 or spyo:STAB901_07600 | -